Alanine and aspartate metabolism in Streptococcus pneumoniae GA04672
Subsystem of AGORA2 Streptococcus pneumoniae GA04672, a genome-scale metabolic model of Streptococcus pneumoniae GA04672, version 2.01. It holds 8 reactions and 9 genes.

reaction | equation | compartment | EC | gene rule | PMID
L-alanine dehydrogenase | L-alanine + H2O + NAD+ → H+ + NADH + Ammonium + Pyruvate | cytosol | 1.4.1.1 | 1069627.3.917.peg or 1069627.3.918.peg or 1069627.3.919.peg | -
Alanine Racemase | L-alanine ⇌ D-alanine | cytosol | 5.1.1.1 | 1069627.3.1675.peg | -
D-alanine--D-alanine ligase (EC 6.3.2.4) | 2 D-alanine + ATP → ADP + D-Alanyl-D-alanine + H+ + phosphate | cytosol | 6.3.2.4 | - | -
Argininosuccinate Lyase | N(omega)-(L-Arginino)succinate ⇌ L-arginine + Fumarate | cytosol | 4.3.2.1 | 1069627.3.66_25.peg | -
Asparagine Synthase (Glutamine-Hydrolysing) | L-aspartate + ATP + L-glutamine + H2O → AMP + L-asparagine + L-glutamate + H+ + Diphosphate | cytosol | 6.3.5.4 | 1069627.3.158_11.peg | -
L-Asparagine Amidohydrolase / Cyanoamino Acid Metabolism / Nitrogen Metabolism Ec:3.5.1.1 Ec:3.5.1.38 | L-asparagine + H2O → L-aspartate + Ammonium | cytosol | 3.5.1.38 | 1069627.3.1988_15.peg | -
asparagine synthetase | L-aspartate + ATP + Ammonium → AMP + L-asparagine + H+ + Diphosphate | cytosol | 6.3.1.1 | 1069627.3.1960.peg | -
Aspartate Transaminase | 2-Oxoglutarate + L-aspartate ⇌ L-glutamate + Oxaloacetate | cytosol | 2.6.1.1 | 1069627.3.1478.peg | -